Lactobacillus crispatus strain UMNLC19 (Tjmoutinho/Lactobacillus): Reactions with no subsystem (part 1 of 2)
Organism: Lactobacillus crispatus
250 reactions and 176 genes.

1. N-Acyl-L-aspartate amidohydrolase, EC 3.5.1.15
   H2O + N-Acyl-L-aspartate ⇌ L-Aspartate + Carboxylic acid  (cytosol)
   Genes: 47770__SBML_DOTSSBML_DOT__peg_._1850

2. aminopeptidase, EC 3.4.13.18
   H2O + gly-asp-L ⇌ Glycine + L-Aspartate  (cytosol)
   Genes: 47770__SBML_DOTSSBML_DOT__peg_._804 or 47770__SBML_DOTSSBML_DOT__peg_._398

3. Gly-Phe aminopeptidase, EC 3.4.11.2
   H2O + Gly-Phe ⇌ Glycine + L-Phenylalanine  (cytosol)
   Genes: 47770__SBML_DOTSSBML_DOT__peg_._804 or 47770__SBML_DOTSSBML_DOT__peg_._398

4. aminopeptidase, EC 3.4.13.18
   H2O + L-alanylglycine ⇌ Glycine + L-Alanine  (cytosol)
   Genes: 47770__SBML_DOTSSBML_DOT__peg_._804 or 47770__SBML_DOTSSBML_DOT__peg_._398

5. Gly-Try aminopeptidase, EC 3.4.11.2
   H2O + Gly-Tyr ⇌ Glycine + L-Tyrosine  (cytosol)
   Genes: 47770__SBML_DOTSSBML_DOT__peg_._804 or 47770__SBML_DOTSSBML_DOT__peg_._398

6. aminopeptidase, EC 3.4.13.18
   H2O + Gly-Gln ⇌ Glycine + L-Glutamine  (cytosol)
   Genes: 47770__SBML_DOTSSBML_DOT__peg_._804 or 47770__SBML_DOTSSBML_DOT__peg_._398

7. Gly-Cys aminopeptidase, EC 3.4.11.2
   H2O + Gly-Cys ⇌ Glycine + L-Cysteine  (cytosol)
   Genes: 47770__SBML_DOTSSBML_DOT__peg_._804 or 47770__SBML_DOTSSBML_DOT__peg_._398

8. methionyl aminopeptidase
   H2O + gly-glu-L ⇌ L-Glutamate + Glycine  (cytosol)
   Genes: 47770__SBML_DOTSSBML_DOT__peg_._804 or 47770__SBML_DOTSSBML_DOT__peg_._398

9. 10-Formyltetrahydrofolate:L-glutamate ligase (ADP-forming), EC 6.3.2.12, 6.3.2.17
   ATP + L-Glutamate + 10-Formyltetrahydrofolate → ADP + Phosphate + H+ + 10-Formyl-THF-L-glutamate  (cytosol)
   Genes: 47770__SBML_DOTSSBML_DOT__peg_._1406 and 47770__SBML_DOTSSBML_DOT__peg_._1406

10. methionyl aminopeptidase
   H2O + ala-L-glu-L ⇌ L-Glutamate + L-Alanine  (cytosol)
   Genes: 47770__SBML_DOTSSBML_DOT__peg_._804 or 47770__SBML_DOTSSBML_DOT__peg_._398

11. 4-Hydroxy-L-glutamate:2-oxoglutarate aminotransferase, EC 2.6.1.23
   2-Oxoglutarate + 4-Hydroxy-L-glutamate ⇌ L-Glutamate + 4-Hydroxy-2-oxoglutarate  (cytosol)
   Genes: 47770__SBML_DOTSSBML_DOT__peg_._1357

12. ATP:L-glutamate 1-phosphotransferase, EC 2.7.2.13
   ATP + L-Glutamate + H+ ⇌ ADP + L-Glutamyl 1-phosphate  (cytosol)
   Genes: 47770__SBML_DOTSSBML_DOT__peg_._1317

13. GramPositiveBiomass auto biomass
   41.2914 ATP + 0.00793966 NAD + 0.00793966 NADP + 0.00793966 CoA + 0.00793966 FAD + 0.00793966 Pyridoxal phosphate + 0.00793966 S-Adenosyl-L-methionine + 0.261005 L-Glutamate + 0.00793966 Heme + 0.00793966 Mn2+ + 0.409331 Glycine + 0.00793966 Zn2+ + 0.267561 L-Alanine + 0.0424026 GTP + 0.323695 L-Lysine + 0.148326 L-Aspartate + 0.00793966 GSH + 0.00793966 Sulfate + 0.193398 L-Arginine + 0.0261242 CTP + 0.261005 L-Glutamine + 0.216753 L-Serine + 0.00793966 TPP + 0.00793966 Cu2+ + 0.113498 L-Methionine + 0.0282247 UTP + 0.00793966 Ca2+ + 0.0544956 L-Tryptophan + 0.176189 L-Phenylalanine + 41.257 H+ + 0.11104 L-Tyrosine + 0.056954 L-Cysteine + 0.00793966 Tetrahydrofolate + 0.00793966 Cl- + 0.34746 L-Leucine + 0.0169944 dATP + 0.00793966 Putrescine + 0.0819482 L-Histidine + 0.161028 L-Proline + 0.148326 L-Asparagine + 0.00793966 Co2+ + 0.307716 L-Valine + 0.186842 L-Threonine + 0.00793966 Calomide + 0.00793966 10-Formyltetrahydrofolate + 0.00793966 K+ + 0.00793966 Riboflavin + 0.0098827 dGTP + 0.00793966 Mg + 0.00793966 Spermidine + 0.270429 L-Isoleucine + 0.00793966 5-Methyltetrahydrofolate + 0.0098827 dCTP + 0.0169944 TTP + 0.00793966 Siroheme + 0.00180606 Bactoprenyl diphosphate + 0.00793966 Fe2+ + 0.00793966 fe3 + 0.00180606 tcam + 0.00793966 ACP + 0.00793966 2-Demethylmenaquinone 8 + 0.00793966 Menaquinone 8 + 0.00858713 phosphatidylethanolamine dioctadecanoyl + 0.00858713 Phosphatidylglycerol dioctadecanoyl + 0.00793966 Ubiquinone-8 + 0.00180606 Peptidoglycan polymer (n subunits) + 0.00180606 glycerol teichoic acid (n=45), linked, unsubstituted + 0.00180606 glycerol teichoic acid (n=45), linked, D-ala substituted + 0.00180606 glycerol teichoic acid (n=45), linked, glucose substituted + 0.00858713 Diisoheptadecanoylphosphatidylethanolamine + 0.00858713 Dianteisoheptadecanoylphosphatidylethanolamine + 0.00858713 Diisoheptadecanoylphosphatidylglycerol + 0.00858713 Dianteisoheptadecanoylphosphatidylglycerol + 0.00180606 Stearoyllipoteichoic acid (n=24), linked, unsubstituted + 0.00180606 Isoheptadecanoyllipoteichoic acid (n=24), linked, unsubstituted + 0.00180606 Anteisoheptadecanoyllipoteichoic acid (n=24), linked, unsubstituted + 0.00180606 Stearoyllipoteichoic acid (n=24), linked, glucose substituted + 0.00180606 Isoheptadecanoyllipoteichoic acid (n=24), linked, glucose substituted + 0.00180606 Anteisoheptadecanoyllipoteichoic acid (n=24), linked, glucose substituted + 0.00180606 Stearoyllipoteichoic acid (n=24), linked, N-acetyl-D-glucosamine + 0.00180606 Isoheptadecanoyllipoteichoic acid (n=24), linked, N-acetyl-D-glucosamine + 0.00180606 Anteisoheptadecanoyllipoteichoic acid (n=24), linked, N-acetyl-D-glucosamine + 0.00180606 Stearoyllipoteichoic acid (n=24), linked, D-alanine substituted + 0.00180606 Isoheptadecanoyllipoteichoic acid (n=24), linked, D-alanine substituted + 0.00180606 Anteisoheptadecanoyllipoteichoic acid (n=24), linked, D-alanine substituted + 0.00858713 Stearoylcardiolipin (B. subtilis) + 0.00858713 Isoheptadecanoylcardiolipin (B. subtilis) + 0.00858713 Anteisoheptadecanoylcardiolipin (B. subtilis) + Protein biosynthesis + DNA replication + RNA transcription → 45.354 H2O + 41.257 ADP + 41.2491 Phosphate + 0.1849 PPi + 0.00793966 Dimethylbenzimidazole + 0.00793966 Cobinamide + Biomass + 0.00793966 apo-ACP + 0.00722423 Peptidoglycan polymer (n-1 subunits)  (cytosol)

14. Peptidoglycan subunit synthesis
   Undecaprenyl-diphospho-N-acetylmuramoyl--N-acetylglucosamine-L-ala-D-glu-meso-2-6-diaminopimeloyl-D-ala-D-ala + Peptidoglycan polymer (n-1 subunits) ⇌ Bactoprenyl diphosphate + Peptidoglycan polymer (n subunits)  (cytosol)
   Genes: 47770__SBML_DOTSSBML_DOT__peg_._1129 or 47770__SBML_DOTSSBML_DOT__peg_._1837

15. Teichoic acid (glucose substituted) export, EC 3.6.3.40
   Prenol-45n teichoic acid-glucose substituted + Peptidoglycan polymer (n-1 subunits) → H+ + Undecaprenylphosphate + glycerol teichoic acid (n=45), linked, glucose substituted  (cytosol)

16. Teichoic acid (D-alanine substituted) export, EC 3.6.3.40
   Prenol-45n teichoic acid-alanine substituted + Peptidoglycan polymer (n-1 subunits) → H+ + Undecaprenylphosphate + glycerol teichoic acid (n=45), linked, D-ala substituted  (cytosol)

17. Teichoic acid (unsubstituted) export, EC 3.6.3.40
   Prenol-45n teichoic acid + Peptidoglycan polymer (n-1 subunits) → H+ + Undecaprenylphosphate + glycerol teichoic acid (n=45), linked, unsubstituted  (cytosol)

18. methionyl aminopeptidase
   H2O + ala-L-Thr-L ⇌ L-Alanine + L-Threonine  (cytosol)
   Genes: 47770__SBML_DOTSSBML_DOT__peg_._804 or 47770__SBML_DOTSSBML_DOT__peg_._398

19. aminopeptidase, EC 3.4.13.18
   H2O + Ala-Gln ⇌ L-Alanine + L-Glutamine  (cytosol)
   Genes: 47770__SBML_DOTSSBML_DOT__peg_._804 or 47770__SBML_DOTSSBML_DOT__peg_._398

20. aminopeptidase, EC 3.4.13.18
   H2O + ala-L-asp-L ⇌ L-Alanine + L-Aspartate  (cytosol)
   Genes: 47770__SBML_DOTSSBML_DOT__peg_._804 or 47770__SBML_DOTSSBML_DOT__peg_._398

21. aminopeptidase, EC 3.4.13.18
   H2O + Ala-His ⇌ L-Alanine + L-Histidine  (cytosol)
   Genes: 47770__SBML_DOTSSBML_DOT__peg_._804 or 47770__SBML_DOTSSBML_DOT__peg_._398

22. methionyl aminopeptidase
   H2O + H+ + met-L-ala-L ⇌ L-Alanine + L-Methionine  (cytosol)
   Genes: 47770__SBML_DOTSSBML_DOT__peg_._804 or 47770__SBML_DOTSSBML_DOT__peg_._398

23. aminopeptidase, EC 3.4.13.18
   H2O + Gly-Met ⇌ Glycine + L-Methionine  (cytosol)
   Genes: 47770__SBML_DOTSSBML_DOT__peg_._804 or 47770__SBML_DOTSSBML_DOT__peg_._398

24. Gly-Leu aminopeptidase, EC 3.4.11.2
   H2O + Gly-Leu ⇌ Glycine + L-Leucine  (cytosol)
   Genes: 47770__SBML_DOTSSBML_DOT__peg_._804 or 47770__SBML_DOTSSBML_DOT__peg_._398

25. Glycodeoxycholate amidohydrolase, EC 3.5.1.24
   H2O + Glycodeoxycholate ⇌ Glycine + Deoxycholate  (cytosol)
   Genes: 47770__SBML_DOTSSBML_DOT__peg_._600

26. methionyl aminopeptidase
   H2O + gly-asn-L ⇌ Glycine + L-Asparagine  (cytosol)
   Genes: 47770__SBML_DOTSSBML_DOT__peg_._804 or 47770__SBML_DOTSSBML_DOT__peg_._398

27. Taurodeoxycholate amidohydrolase, EC 3.5.1.24
   H2O + Taurodeoxycholate ⇌ Taurine + Deoxycholate  (cytosol)
   Genes: 47770__SBML_DOTSSBML_DOT__peg_._600

28. thiazole phosphate synthesis
   ATP + L-Tyrosine + L-Cysteine + 1-deoxy-D-xylulose5-phosphate → H2O + CO2 + PPi + AMP + L-Alanine + 2 H+ + 4-Methyl-5--2-phosphoethyl-thiazole + 4-Hydroxy-benzylalcohol  (cytosol)
   Genes: 47770__SBML_DOTSSBML_DOT__peg_._1433

29. O-Acylcarnitine acylhydrolase, EC 3.1.1.28
   H2O + O-Acylcarnitine ⇌ Carboxylic acid + H+ + Carnitine  (cytosol)
   Genes: 47770__SBML_DOTSSBML_DOT__peg_._1267

30. rxn07056, EC 3.5.1.1, 3.5.1.12, 3.5.1.19
   H2O + Amide ⇌ NH3 + Carboxylic acid  (cytosol)
   Genes: 47770__SBML_DOTSSBML_DOT__peg_._1185

31. isohexadecanoyl-lipoteichoic acid synthesis (n=24), linked, unsubstituted, EC 2.7.8.12
   24 CDPglycerol + Diglucosyl-1,2 diisohexadecanoylglycerol ⇌ 24 CMP + 24 H+ + Isohexadecanoyllipoteichoic acid (n=24), linked, unsubstituted  (cytosol)
   Genes: 47770__SBML_DOTSSBML_DOT__peg_._596

32. isohexadecanoyl-lipoteichoic acid synthesis (n=24), unlinked, D-alanine substituted
   24 ATP + 24 D-Alanine + Isohexadecanoyllipoteichoic acid (n=24), linked, unsubstituted → 24 PPi + 24 AMP + 48 H+ + Isohexadecanoyllipoteichoic acid (n=24), linked, D-alanine substituted  (cytosol)
   Genes: 47770__SBML_DOTSSBML_DOT__peg_._281

33. isohexadecanoyl-lipoteichoic acid synthesis (n=24), linked, glucose substituted, EC 2.4.1.52
   24 UDP-glucose + Isohexadecanoyllipoteichoic acid (n=24), linked, unsubstituted ⇌ 24 UDP + Isohexadecanoyllipoteichoic acid (n=24), linked, glucose substituted  (cytosol)
   Genes: 47770__SBML_DOTSSBML_DOT__peg_._592

34. DNA replication
   → DNA replication  (cytosol)
   Genes: (47770__SBML_DOTSSBML_DOT__peg_._1076 or 47770__SBML_DOTSSBML_DOT__peg_._704) and (47770__SBML_DOTSSBML_DOT__peg_._1090 or 47770__SBML_DOTSSBML_DOT__peg_._1219) and 47770__SBML_DOTSSBML_DOT__peg_._1082 and 47770__SBML_DOTSSBML_DOT__peg_._1083 and 47770__SBML_DOTSSBML_DOT__peg_._1143 and 47770__SBML_DOTSSBML_DOT__peg_._1697 and 47770__SBML_DOTSSBML_DOT__peg_._1855 and 47770__SBML_DOTSSBML_DOT__peg_._1856 and 47770__SBML_DOTSSBML_DOT__peg_._189 and 47770__SBML_DOTSSBML_DOT__peg_._192 and 47770__SBML_DOTSSBML_DOT__peg_._193 and 47770__SBML_DOTSSBML_DOT__peg_._196 and 47770__SBML_DOTSSBML_DOT__peg_._197 and 47770__SBML_DOTSSBML_DOT__peg_._2050 and 47770__SBML_DOTSSBML_DOT__peg_._2058 and 47770__SBML_DOTSSBML_DOT__peg_._363 and 47770__SBML_DOTSSBML_DOT__peg_._385 and 47770__SBML_DOTSSBML_DOT__peg_._601 and 47770__SBML_DOTSSBML_DOT__peg_._81

35. ATP:D-ribose-5-phosphate 1-phosphotransferase, EC 2.7.1.18
   ATP + H+ + ribose-5-phosphate ⇌ ADP + Ribose 1,5-bisphosphate  (cytosol)
   Genes: 47770__SBML_DOTSSBML_DOT__peg_._1368

36. isohexadecanoyl-phosphatidate cytidylyltransferase, EC 2.7.7.41
   CTP + 1,2-diisohexadecanoyl-sn-glycerol 3-phosphate ⇌ PPi + H+ + CDP-1,2-diisohexadecanoylglycerol  (cytosol)
   Genes: 47770__SBML_DOTSSBML_DOT__peg_._1720

37. isohexadecanoyl-CDPdiacylglycerol:sn-glycerol-3-phosphate 3-phosphatidyltransferase, EC 2.7.8.5
   Glycerol-3-phosphate + CDP-1,2-diisohexadecanoylglycerol ⇌ CMP + Diisohexadecanoylphosphatidylglycerophosphate  (cytosol)
   Genes: 47770__SBML_DOTSSBML_DOT__peg_._1277

38. rxn03463, EC 2.4.99.8
   CMP-N-acetylneuraminate + GT1a ⇌ CMP + H+ + GQ1  (cytosol)
   Genes: 47770__SBML_DOTSSBML_DOT__peg_._391

39. Acylneuraminyl hydrolase, EC 3.2.1.18
   Neu5Ac + GT1b ⇌ H2O + GQ1  (cytosol)
   Genes: 47770__SBML_DOTSSBML_DOT__peg_._1178 or 47770__SBML_DOTSSBML_DOT__peg_._1253

40. Lactose galactohydrolase, EC 3.2.1.108, 3.2.1.23
   H2O + LACT ⇌ D-Glucose + Galactose  (cytosol)
   Genes: 47770__SBML_DOTSSBML_DOT__peg_._1679 or (47770__SBML_DOTSSBML_DOT__peg_._1566 or 47770__SBML_DOTSSBML_DOT__peg_._1572) or 47770__SBML_DOTSSBML_DOT__peg_._1680 or (47770__SBML_DOTSSBML_DOT__peg_._1566 or 47770__SBML_DOTSSBML_DOT__peg_._1572)

41. Maltodextrin glucosidase (maltopentaose)
   H2O + Maltopentaose ⇌ D-Glucose + Maltotetraose  (cytosol)
   Genes: 47770__SBML_DOTSSBML_DOT__peg_._668

42. Maltodextrin glucosidase (maltohexaose)
   H2O + Maltohexaose ⇌ D-Glucose + Maltopentaose  (cytosol)
   Genes: 47770__SBML_DOTSSBML_DOT__peg_._668

43. Maltodextrin glucosidase (maltotetraose)
   H2O + Maltotetraose ⇌ D-Glucose + Amylotriose  (cytosol)
   Genes: 47770__SBML_DOTSSBML_DOT__peg_._668

44. D-glucose aldose-ketose-isomerase, EC 5.3.1.5
   D-Glucose ⇌ D-Fructose  (cytosol)
   Genes: 47770__SBML_DOTSSBML_DOT__peg_._1364

45. ATP:D-fructose 6-phosphotransferase, EC 2.7.1.1, 2.7.1.4
   ATP + D-Fructose ⇌ ADP + H+ + D-fructose-6-phosphate  (cytosol)
   Genes: 47770__SBML_DOTSSBML_DOT__peg_._182

46. ITP:D-fructose-6-phosphate 1-phosphotransferase, EC 2.7.1.11
   ITP + D-fructose-6-phosphate ⇌ H+ + IDP + D-fructose-1,6-bisphosphate  (cytosol)
   Genes: 47770__SBML_DOTSSBML_DOT__peg_._249 or 47770__SBML_DOTSSBML_DOT__peg_._250

47. UTP:D-fructose-6-phosphate 1-phosphotransferase, EC 2.7.1.11
   UTP + D-fructose-6-phosphate ⇌ UDP + H+ + D-fructose-1,6-bisphosphate  (cytosol)
   Genes: 47770__SBML_DOTSSBML_DOT__peg_._249 or 47770__SBML_DOTSSBML_DOT__peg_._250

48. ADP:D-fructose-6-phosphate 1-phosphotransferase, EC 2.7.1.146
   ADP + D-fructose-6-phosphate ⇌ AMP + 2 H+ + D-fructose-1,6-bisphosphate  (cytosol)
   Genes: 47770__SBML_DOTSSBML_DOT__peg_._126

49. CTP:D-fructose-6-phosphate 1-phosphotransferase, EC 2.7.1.11
   CTP + D-fructose-6-phosphate ⇌ H+ + CDP + D-fructose-1,6-bisphosphate  (cytosol)
   Genes: 47770__SBML_DOTSSBML_DOT__peg_._249 or 47770__SBML_DOTSSBML_DOT__peg_._250

50. D-Mannitol-1-phosphate:NAD+ 5-oxidoreductase, EC 1.1.1.17
   NAD + D-mannitol-1-phosphate ⇌ NADH + H+ + D-fructose-6-phosphate  (cytosol)
   Genes: 47770__SBML_DOTSSBML_DOT__peg_._1196 or 47770__SBML_DOTSSBML_DOT__peg_._1196

51. D-mannose-6-phosphate aldose-ketose-isomerase, EC 5.3.1.8
   D-mannose-6-phosphate ⇌ D-fructose-6-phosphate  (cytosol)
   Genes: 47770__SBML_DOTSSBML_DOT__peg_._1358

52. D-glucose-6-phosphate aldose-ketose-isomerase, EC 5.3.1.9
   D-glucose-6-phosphate ⇌ D-fructose-6-phosphate  (cytosol)
   Genes: 47770__SBML_DOTSSBML_DOT__peg_._1364

53. Maltodextrin glucosidase (maltoheptaose)
   H2O + Maltoheptaose ⇌ D-Glucose + Maltohexaose  (cytosol)
   Genes: 47770__SBML_DOTSSBML_DOT__peg_._668

54. beta-glucosidase (methyl-alpha-D-glucoside), EC 3.2.1.21
   H2O + alpha-Methyl-D-glucoside ⇌ D-Glucose + Methanol  (cytosol)
   Genes: 47770__SBML_DOTSSBML_DOT__peg_._1178 or 47770__SBML_DOTSSBML_DOT__peg_._1253

55. beta-glucosidase, EC 3.2.1.21
   H2O + beta-Methylglucoside ⇌ D-Glucose + Methanol  (cytosol)
   Genes: 47770__SBML_DOTSSBML_DOT__peg_._1178 or 47770__SBML_DOTSSBML_DOT__peg_._1253

56. Gal-beta1->3GalNAc-beta1->4Gal-beta1->4Glc-beta1->1'Cer galactohydrolase, EC 3.2.1.23
   H2O + GA1 ⇌ Galactose + GA2  (cytosol)
   Genes: 47770__SBML_DOTSSBML_DOT__peg_._1566 or 47770__SBML_DOTSSBML_DOT__peg_._1572

57. rxn06752, EC 3.2.1.18
   H2O + GM2 ⇌ Neu5Ac + GA2  (cytosol)
   Genes: 47770__SBML_DOTSSBML_DOT__peg_._1178 or 47770__SBML_DOTSSBML_DOT__peg_._1253

58. rxn06394, EC 3.2.1.18
   Neu5Ac + LacCer ⇌ H2O + GM3  (cytosol)
   Genes: 47770__SBML_DOTSSBML_DOT__peg_._1178 or 47770__SBML_DOTSSBML_DOT__peg_._1253

59. rxn03467, EC 3.2.1.18
   H2O + GT1b ⇌ Neu5Ac + GD1b  (cytosol)
   Genes: 47770__SBML_DOTSSBML_DOT__peg_._1178 or 47770__SBML_DOTSSBML_DOT__peg_._1253

60. rxn06760, EC 3.2.1.18
   Neu5Ac + GM1 ⇌ H2O + GD1a  (cytosol)
   Genes: 47770__SBML_DOTSSBML_DOT__peg_._1178 or 47770__SBML_DOTSSBML_DOT__peg_._1253

61. rxn03185, EC 2.4.99.8
   CMP-N-acetylneuraminate + GD1a ⇌ CMP + H+ + GT1b  (cytosol)
   Genes: 47770__SBML_DOTSSBML_DOT__peg_._391

62. rxn06759, EC 2.4.99.8
   CMP-N-acetylneuraminate + GM1 ⇌ CMP + H+ + GD1b  (cytosol)
   Genes: 47770__SBML_DOTSSBML_DOT__peg_._391

63. ATP:nucleoside-phosphate phosphotransferase, EC 2.7.4.4
   ATP + Nucleoside phosphate ⇌ ADP + NDP  (cytosol)
   Genes: 47770__SBML_DOTSSBML_DOT__peg_._387

64. CDP-diacylglycerol synthetase (n-C14:1), EC 2.7.7.41
   CTP + 1,2-ditetradec-7-enoyl-sn-glycerol 3-phosphate ⇌ PPi + H+ + CDP-1,2-ditetradec-7-enoylglycerol  (cytosol)
   Genes: 47770__SBML_DOTSSBML_DOT__peg_._1720

65. Phosphatidylglycerol synthase (n-C14:1), EC 2.7.8.5
   Glycerol-3-phosphate + CDP-1,2-ditetradec-7-enoylglycerol ⇌ CMP + Phosphatidylglycerophosphate ditetradec-7-enoyl  (cytosol)
   Genes: 47770__SBML_DOTSSBML_DOT__peg_._1277

66. Glycerophosphodiester phosphodiesterase (Glycerophosphoglycerol), EC 3.1.4.46
   H2O + Glycerophosphoglycerol ⇌ H+ + Glycerol-3-phosphate + Glycerol  (cytosol)
   Genes: 47770__SBML_DOTSSBML_DOT__peg_._515 or 47770__SBML_DOTSSBML_DOT__peg_._578 or 47770__SBML_DOTSSBML_DOT__peg_._793

67. isopentadecanoyl-CDPdiacylglycerol:sn-glycerol-3-phosphate 3-phosphatidyltransferase, EC 2.7.8.5
   Glycerol-3-phosphate + CDP-1,2-diisopentadecanoylglycerol ⇌ CMP + Diisopentadecanoylphosphatidylglycerophosphate  (cytosol)
   Genes: 47770__SBML_DOTSSBML_DOT__peg_._1277

68. anteisopentadecanoyl-CDPdiacylglycerol:sn-glycerol-3-phosphate 3-phosphatidyltransferase, EC 2.7.8.5
   Glycerol-3-phosphate + CDP-1,2-dianteisopentadecanoylglycerol ⇌ CMP + Dianteisopentadecanoylphosphatidylglycerophosphate  (cytosol)
   Genes: 47770__SBML_DOTSSBML_DOT__peg_._1277

69. Phosphatidylglycerol synthase (n-C16:0), EC 2.7.8.5
   Glycerol-3-phosphate + CDP-1,2-dihexadecanoylglycerol ⇌ CMP + Phosphatidylglycerophosphate dihexadecanoyl  (cytosol)
   Genes: 47770__SBML_DOTSSBML_DOT__peg_._1277

70. Phosphatidylglycerol synthase (n-C18:1), EC 2.7.8.5
   Glycerol-3-phosphate + CDP-1,2-dioctadec-11-enoylglycerol ⇌ CMP + Phosphatidylglycerophosphate dioctadec-11-enoyl  (cytosol)
   Genes: 47770__SBML_DOTSSBML_DOT__peg_._1277

71. Phosphatidylglycerol synthase (n-C18:0), EC 2.7.8.5
   Glycerol-3-phosphate + CDP-1,2-dioctadecanoylglycerol ⇌ CMP + Phosphatidylglycerophosphate dioctadecanoyl  (cytosol)
   Genes: 47770__SBML_DOTSSBML_DOT__peg_._1277

72. anteisoheptadecanoyl-CDPdiacylglycerol:sn-glycerol-3-phosphate 3-phosphatidyltransferase, EC 2.7.8.5
   Glycerol-3-phosphate + CDP-1,2-dianteisoheptadecanoylglycerol ⇌ CMP + Dianteisoheptadecanoylphosphatidylglycerophosphate  (cytosol)
   Genes: 47770__SBML_DOTSSBML_DOT__peg_._1277

73. anteisoheptadecanoyl-Phosphatidylglycerophosphate phosphohydrolase, EC 3.1.3.27
   H2O + Dianteisoheptadecanoylphosphatidylglycerophosphate → Phosphate + H+ + Dianteisoheptadecanoylphosphatidylglycerol  (cytosol)

74. anteisoheptadecanoyl-cardiolipin synthase
   2 Dianteisoheptadecanoylphosphatidylglycerol → Glycerol + Anteisoheptadecanoylcardiolipin (B. subtilis)  (cytosol)

75. Phosphatidylglycerol synthase (n-C14:0), EC 2.7.8.5
   Glycerol-3-phosphate + CDP-1,2-ditetradecanoylglycerol ⇌ CMP + Phosphatidylglycerophosphate ditetradecanoyl  (cytosol)
   Genes: 47770__SBML_DOTSSBML_DOT__peg_._1277

76. isoheptadecanoyl-CDPdiacylglycerol:sn-glycerol-3-phosphate 3-phosphatidyltransferase, EC 2.7.8.5
   Glycerol-3-phosphate + CDP-1,2-diisoheptadecanoylglycerol ⇌ CMP + Diisoheptadecanoylphosphatidylglycerophosphate  (cytosol)
   Genes: 47770__SBML_DOTSSBML_DOT__peg_._1277

77. isoheptadecanoyl-Phosphatidylglycerophosphate phosphohydrolase, EC 3.1.3.27
   H2O + Diisoheptadecanoylphosphatidylglycerophosphate → Phosphate + H+ + Diisoheptadecanoylphosphatidylglycerol  (cytosol)

78. isoheptadecanoyl-cardiolipin synthase
   2 Diisoheptadecanoylphosphatidylglycerol → Glycerol + Isoheptadecanoylcardiolipin (B. subtilis)  (cytosol)

79. isotetradecanoyl-CDPdiacylglycerol:sn-glycerol-3-phosphate 3-phosphatidyltransferase, EC 2.7.8.5
   Glycerol-3-phosphate + CDP-1,2-diisotetradecanoylglycerol ⇌ CMP + Diisotetradecanoylphosphatidylglycerophosphate  (cytosol)
   Genes: 47770__SBML_DOTSSBML_DOT__peg_._1277

80. Phosphatidylglycerol synthase (n-C12:0), EC 2.7.8.5
   Glycerol-3-phosphate + CDP-1,2-didodecanoylglycerol ⇌ CMP + Phosphatidylglycerophosphate didodecanoyl  (cytosol)
   Genes: 47770__SBML_DOTSSBML_DOT__peg_._1277

81. Phosphatidylglycerol synthase (n-C16:1), EC 2.7.8.5
   Glycerol-3-phosphate + CDP-1,2-dihexadec-9-enoylglycerol ⇌ CMP + Phosphatidylglycerophosphate dihexadec-9-enoyl  (cytosol)
   Genes: 47770__SBML_DOTSSBML_DOT__peg_._1277

82. Lysophospholipase L2 (2-acylglycerophosphotidate, n-C18:0), EC 3.1.1.5
   2 H+ + Glycerol-3-phosphate + ocdca → H2O + 2-octadecanoyl-sn-glycerol 3-phosphate  (cytosol)

83. Phospholipase A1 (phosphatidate, n-C18:0) (periplasm), EC 3.1.1.32
   H+ + ocdca + 2-octadecanoyl-sn-glycerol 3-phosphate → H2O + 1,2-dioctadecanoyl-sn-glycerol 3-phosphate  (cytosol)

84. CDP-diacylglycerol synthetase (n-C18:0), EC 2.7.7.41
   CTP + 1,2-dioctadecanoyl-sn-glycerol 3-phosphate ⇌ PPi + H+ + CDP-1,2-dioctadecanoylglycerol  (cytosol)
   Genes: 47770__SBML_DOTSSBML_DOT__peg_._1720

85. Phosphatidate phosphatase (n-C18:0), EC 3.1.3.4
   H2O + 1,2-dioctadecanoyl-sn-glycerol 3-phosphate → Phosphate + H+ + 1,2-Diacyl-sn-glycerol dioctadecanoyl  (cytosol)

86. stearoyl-UDP-glucosyltransferase (monoglucosyl)
   UDP-glucose + 1,2-Diacyl-sn-glycerol dioctadecanoyl → UDP + Monoglucosyl-1,2 distearoylglycerol  (cytosol)

87. stearoyl-UDP-glucosyltransferase (diglucosyl)
   UDP-glucose + Monoglucosyl-1,2 distearoylglycerol → UDP + Diglucosyl-1,2 distearoylglycerol  (cytosol)

88. stearoyl-lipoteichoic acid synthesis (n=24), linked, unsubstituted, EC 2.7.8.12
   24 CDPglycerol + Diglucosyl-1,2 distearoylglycerol ⇌ 24 CMP + 24 H+ + Stearoyllipoteichoic acid (n=24), linked, unsubstituted  (cytosol)
   Genes: 47770__SBML_DOTSSBML_DOT__peg_._596

89. stearoyl-lipoteichoic acid synthesis (n=24), linked, glucose substituted, EC 2.4.1.52
   24 UDP-glucose + Stearoyllipoteichoic acid (n=24), linked, unsubstituted ⇌ 24 UDP + Stearoyllipoteichoic acid (n=24), linked, glucose substituted  (cytosol)
   Genes: 47770__SBML_DOTSSBML_DOT__peg_._592

90. stearoyl-lipoteichoic acid synthesis (n=24), unlinked, D-alanine substituted
   24 ATP + 24 D-Alanine + Stearoyllipoteichoic acid (n=24), linked, unsubstituted → 24 PPi + 24 AMP + 48 H+ + Stearoyllipoteichoic acid (n=24), linked, D-alanine substituted  (cytosol)
   Genes: 47770__SBML_DOTSSBML_DOT__peg_._281

91. stearoyl-lipoteichoic acid synthesis (n=24), linked, N-acetylglucosamine substituted, EC 2.7.8.-
   24 UDP-N-acetylglucosamine + Stearoyllipoteichoic acid (n=24), linked, unsubstituted → 24 UDP + Stearoyllipoteichoic acid (n=24), linked, N-acetyl-D-glucosamine  (cytosol)

92. isoheptadecanoyl-glycerol-3-phosphate O-acyltransferase, EC 2.3.1.15
   Glycerol-3-phosphate + fa11coa → CoA + 1-isoheptadecanoyl-sn-glycerol 3-phosphate  (cytosol)

93. isoheptadecanoyl-1-acylglycerol-3-phosphate O-acyltransferase, EC 2.3.1.51
   fa11coa + 1-isoheptadecanoyl-sn-glycerol 3-phosphate → CoA + H+ + 1,2-diisoheptadecanoyl-sn-glycerol 3-phosphate  (cytosol)

94. isoheptadecanoyl-phosphatidate cytidylyltransferase, EC 2.7.7.41
   CTP + 1,2-diisoheptadecanoyl-sn-glycerol 3-phosphate ⇌ PPi + H+ + CDP-1,2-diisoheptadecanoylglycerol  (cytosol)
   Genes: 47770__SBML_DOTSSBML_DOT__peg_._1720

95. isoheptadecanoyl-CDPdiacylglycerol-serine O-phosphatidyltransferase, EC 2.7.8.8
   L-Serine + CDP-1,2-diisoheptadecanoylglycerol → CMP + 2 H+ + Diisoheptadecanoylphosphatidylserine  (cytosol)

96. isoheptadecanoyl-phosphatidylserine decarboxylase, EC 4.1.1.65
   2 H+ + Diisoheptadecanoylphosphatidylserine → CO2 + Diisoheptadecanoylphosphatidylethanolamine  (cytosol)

97. isoheptadecanoyl-phosphatidic acid phosphatase, EC 3.1.3.4
   H2O + 1,2-diisoheptadecanoyl-sn-glycerol 3-phosphate → Phosphate + H+ + 1,2-Diisoheptadecanoyl-sn-glycerol  (cytosol)

98. isoheptadecanoyl-UDP-glucosyltransferase (monoglucosyl)
   UDP-glucose + 1,2-Diisoheptadecanoyl-sn-glycerol → UDP + Monoglucosyl-1,2 diisoheptadecanoylglycerol  (cytosol)

99. isoheptadecanoyl-UDP-glucosyltransferase (diglucosyl)
   UDP-glucose + Monoglucosyl-1,2 diisoheptadecanoylglycerol → UDP + Diglucosyl-1,2 diisoheptadecanoylglycerol  (cytosol)

100. isoheptadecanoyl-lipoteichoic acid synthesis (n=24), linked, unsubstituted, EC 2.7.8.12
   24 CDPglycerol + Diglucosyl-1,2 diisoheptadecanoylglycerol ⇌ 24 CMP + 24 H+ + Isoheptadecanoyllipoteichoic acid (n=24), linked, unsubstituted  (cytosol)
   Genes: 47770__SBML_DOTSSBML_DOT__peg_._596

101. isoheptadecanoyl-lipoteichoic acid synthesis (n=24), linked, glucose substituted, EC 2.4.1.52
   24 UDP-glucose + Isoheptadecanoyllipoteichoic acid (n=24), linked, unsubstituted ⇌ 24 UDP + Isoheptadecanoyllipoteichoic acid (n=24), linked, glucose substituted  (cytosol)
   Genes: 47770__SBML_DOTSSBML_DOT__peg_._592

102. isoheptadecanoyl-lipoteichoic acid synthesis (n=24), unlinked, D-alanine substituted
   24 ATP + 24 D-Alanine + Isoheptadecanoyllipoteichoic acid (n=24), linked, unsubstituted → 24 PPi + 24 AMP + 48 H+ + Isoheptadecanoyllipoteichoic acid (n=24), linked, D-alanine substituted  (cytosol)
   Genes: 47770__SBML_DOTSSBML_DOT__peg_._281

103. isoheptadecanoyl-lipoteichoic acid synthesis (n=24), linked, N-acetylglucosamine substituted, EC 2.7.8.-
   24 UDP-N-acetylglucosamine + Isoheptadecanoyllipoteichoic acid (n=24), linked, unsubstituted → 24 UDP + Isoheptadecanoyllipoteichoic acid (n=24), linked, N-acetyl-D-glucosamine  (cytosol)

104. anteisoheptadecanoyl-glycerol-3-phosphate O-acyltransferase, EC 2.3.1.15
   Glycerol-3-phosphate + fa12coa → CoA + 1-anteisoheptadecanoyl-sn-glycerol 3-phosphate  (cytosol)

105. anteisoheptadecanoyl-1-acylglycerol-3-phosphate O-acyltransferase, EC 2.3.1.51
   fa12coa + 1-anteisoheptadecanoyl-sn-glycerol 3-phosphate → CoA + H+ + 1,2-dianteisoheptadecanoyl-sn-glycerol 3-phosphate  (cytosol)

106. anteisoheptadecanoyl-phosphatidate cytidylyltransferase, EC 2.7.7.41
   CTP + 1,2-dianteisoheptadecanoyl-sn-glycerol 3-phosphate ⇌ PPi + H+ + CDP-1,2-dianteisoheptadecanoylglycerol  (cytosol)
   Genes: 47770__SBML_DOTSSBML_DOT__peg_._1720

107. anteisoheptadecanoyl-CDPdiacylglycerol-serine O-phosphatidyltransferase, EC 2.7.8.8
   L-Serine + CDP-1,2-dianteisoheptadecanoylglycerol → CMP + 2 H+ + Dianteisoheptadecanoylphosphatidylserine  (cytosol)

108. anteisoheptadecanoyl-phosphatidylserine decarboxylase, EC 4.1.1.65
   2 H+ + Dianteisoheptadecanoylphosphatidylserine → CO2 + Dianteisoheptadecanoylphosphatidylethanolamine  (cytosol)

109. anteisoheptadecanoyl-phosphatidic acid phosphatase, EC 3.1.3.4
   H2O + 1,2-dianteisoheptadecanoyl-sn-glycerol 3-phosphate → Phosphate + H+ + 1,2-Dianteisoheptadecanoyl-sn-glycerol  (cytosol)

110. anteisoheptadecanoyl-UDP-glucosyltransferase (monoglucosyl)
   UDP-glucose + 1,2-Dianteisoheptadecanoyl-sn-glycerol → UDP + Monoglucosyl-1,2 dianteisoheptadecanoylglycerol  (cytosol)

111. anteisoheptadecanoyl-UDP-glucosyltransferase (diglucosyl)
   UDP-glucose + Monoglucosyl-1,2 dianteisoheptadecanoylglycerol → UDP + Diglucosyl-1,2 dianteisoheptadecanoylglycerol  (cytosol)

112. anteisoheptadecanoyl-lipoteichoic acid synthesis (n=24), linked, unsubstituted, EC 2.7.8.12
   24 CDPglycerol + Diglucosyl-1,2 dianteisoheptadecanoylglycerol ⇌ 24 CMP + 24 H+ + Anteisoheptadecanoyllipoteichoic acid (n=24), linked, unsubstituted  (cytosol)
   Genes: 47770__SBML_DOTSSBML_DOT__peg_._596

113. anteisoheptadecanoyl-lipoteichoic acid synthesis (n=24), linked, glucose substituted, EC 2.4.1.52
   24 UDP-glucose + Anteisoheptadecanoyllipoteichoic acid (n=24), linked, unsubstituted ⇌ 24 UDP + Anteisoheptadecanoyllipoteichoic acid (n=24), linked, glucose substituted  (cytosol)
   Genes: 47770__SBML_DOTSSBML_DOT__peg_._592

114. anteisoheptadecanoyl-lipoteichoic acid synthesis (n=24), unlinked, D-alanine substituted
   24 ATP + 24 D-Alanine + Anteisoheptadecanoyllipoteichoic acid (n=24), linked, unsubstituted → 24 PPi + 24 AMP + 48 H+ + Anteisoheptadecanoyllipoteichoic acid (n=24), linked, D-alanine substituted  (cytosol)
   Genes: 47770__SBML_DOTSSBML_DOT__peg_._281

115. anteisoheptadecanoyl-lipoteichoic acid synthesis (n=24), linked, N-acetylglucosamine substituted, EC 2.7.8.-
   24 UDP-N-acetylglucosamine + Anteisoheptadecanoyllipoteichoic acid (n=24), linked, unsubstituted → 24 UDP + Anteisoheptadecanoyllipoteichoic acid (n=24), linked, N-acetyl-D-glucosamine  (cytosol)

116. NADH dehydrogenase (menaquinone-8 & 0 protons), EC 1.6.5.3
   NADH + H+ + Menaquinone 8 → NAD + Menaquinol 8  (cytosol)
   Genes: 47770__SBML_DOTSSBML_DOT__peg_._933

117. quinone reductase, EC 1.6.5.2, 1.6.5.3
   NADH + H+ + 2-Demethylmenaquinone 8 ⇌ NAD + 2-Demethylmenaquinol 8  (cytosol)
   Genes: 47770__SBML_DOTSSBML_DOT__peg_._933

118. rxn02687, EC 1.1.1.379, 1.2.1.-
   NAD + (R)-Mandelate ⇌ NADH + H+ + Benzoylformate  (cytosol)
   Genes: 47770__SBML_DOTSSBML_DOT__peg_._1161

119. ATP:sedoheptulose 1-phosphotransferase, EC 2.7.1.3
   ATP + Volemulose ⇌ ADP + Sedoheptulose 1-phosphate  (cytosol)
   Genes: 47770__SBML_DOTSSBML_DOT__peg_._730

120. reduced-riboflavin:NAD+ oxidoreductase, EC 1.5.1.30, 1.5.1.41
   NADH + 2 H+ + Riboflavin ⇌ NAD + Reduced riboflavin  (cytosol)
   Genes: 47770__SBML_DOTSSBML_DOT__peg_._394

121. NAD kinase (dTTP), EC 2.7.1.23
   NAD + TTP ⇌ NADP + H+ + dTDP  (cytosol)
   Genes: 47770__SBML_DOTSSBML_DOT__peg_._837

122. methionyl aminopeptidase
   H2O + gly-pro-L → Glycine + L-Proline  (cytosol)
   Genes: 47770__SBML_DOTSSBML_DOT__peg_._804 or 47770__SBML_DOTSSBML_DOT__peg_._398